Path2Models BMID000000140994: Pyruvate metabolism
Organism: Streptococcus oralis (strain Uo5)
33 reactions and 35 genes.
The model assigns no subsystems; reactions are grouped by the KEGG pathway of their KEGG reaction, so a group may be only a fragment of its pathway. Arrows are two-way because the pipeline did not curate directions.

1. Acetyl-CoA:acetyl-CoA C-acetyltransferase (MNXR341_i), EC 2.3.1.16, 2.3.1.9
   CoA + acetoacetyl-CoA(4-) <=> 2 acetyl-CoA(4-)  (intracellular)
   Genes: SOR_1947

2. acetyl-CoA:enzyme N6-(dihydrolipoyl)lysine S-acetyltransferase (MNXR15075_i), EC 2.3.1.12
   dihydrolipoylprotein + acetyl-CoA(4-) <=> CoA + [Dihydrolipoyllysine-residue acetyltransferase] S-acetyldihydrolipoyllysine  (intracellular)
   Genes: SOR_0989 or SOR_0987 or SOR_0988 or SOR_0990

3. R03270 (MNXR59470_i), EC 1.2.4.1
   H(+) + [Dihydrolipoyllysine-residue acetyltransferase] S-acetyldihydrolipoyllysine + Thiamine diphosphate <=> 2-Hydroxyethyl-ThPP + Enzyme N6-(lipoyl)lysine  (intracellular)
   Genes: SOR_0987 or SOR_0988 or SOR_0989 or SOR_0990

4. pyruvate:thiamin diphosphate acetaldehydetransferase (decarboxylating) (MNXR59103_i), EC 1.2.4.1, 2.2.1.6, 4.1.1.1
   H(+) + H(+) + pyruvate + Thiamine diphosphate <=> CO(2) + 2-Hydroxyethyl-ThPP  (intracellular)
   Genes: SOR_0987 or SOR_0988 or SOR_1679 or SOR_1680 or SOR_0989 or SOR_0990

5. phosphate:oxaloacetate carboxy-lyase (adding phosphate;phosphoenolpyruvate-forming) (MNXR4381_i), EC 4.1.1.31
   H(+) + oxaloacetate + phosphate <=> CO(2) + H2O + phosphoenolpyruvate  (intracellular)
   Genes: SOR_1165

6. (S)-malate:NAD+ oxidoreductase (decarboxylating) (MNXR3470_i), EC 1.1.1.38, 1.1.1.39, 1.1.1.40, 4.1.1.3
   NAD(+) + (S)-malate <=> NADH(2-) + CO(2) + pyruvate  (intracellular)
   Genes: SOR_0297 or MetaCyc_GH8G_297_MONOMER

7. Pyruvate:oxygen 2-oxidoreductase (phosphorylating) (MNXR4372_i), EC 1.2.3.3
   H(+) + pyruvate + dioxygen + phosphate <=> CO(2) + hydrogen peroxide + acetyl phosphate(2-)  (intracellular)
   Genes: SOR_1397 or MetaCyc_GH8G_1397_MONOMER

8. acetyl-CoA:phosphate acetyltransferase (MNXR4502_i), EC 2.3.1.8
   CoA + acetyl phosphate(2-) <=> acetyl-CoA(4-) + phosphate  (intracellular)
   Genes: SOR_0946 or MetaCyc_GH8G_946_MONOMER

9. acetyl-CoA:3-methyl-2-oxobutanoate C-acetyltransferase (thioester-hydrolysing, carboxymethyl-forming) (MNXR3135_i), EC 2.3.3.13, 4.1.3.12
   H2O + acetyl-CoA(4-) + 3-methyl-2-oxobutanoate <=> H(+) + CoA + (2S)-2-isopropylmalate(2-)  (intracellular)
   Genes: SOR_0870 or MetaCyc_GH8G_870_MONOMER

10. acetaldehyde:NAD+ oxidoreductase (CoA-acetylating) (MNXR353_i), EC 1.2.1.10
   H(+) + NADH(2-) + acetyl-CoA(4-) <=> CoA + acetaldehyde + NAD(+)  (intracellular)
   Genes: SOR_0187 or MetaCyc_GH8G_187_MONOMER

11. (S)-Lactate:NAD+ oxidoreductase (MNXR3215_i), EC 1.1.1.27
   H(+) + NADH(2-) + pyruvate <=> (S)-lactate + NAD(+)  (intracellular)
   Genes: SOR_0845 or MetaCyc_GH8G_845_MONOMER

12. (S)-Lactate:ferricytochrome-c 2-oxidoreductase (MNXR3190_i), EC 1.1.2.3
   2 H(+) + pyruvate + 2 ferrocytochrome c <=> (S)-lactate + 2 ferricytochrome c  (intracellular)
   Genes: SOR_0845

13. (S)-Lactate:oxaloacetate oxidoreductase (MNXR6946_i), EC 1.1.99.7
   pyruvate + (S)-malate <=> (S)-lactate + oxaloacetate  (intracellular)
   Genes: SOR_0845

14. (S)-lactate:oxygen 2-oxidoreductase (decarboxylating) (MNXR3257_i), EC 1.13.12.4
   CO(2) + H2O + acetate <=> (S)-lactate + dioxygen  (intracellular)
   Genes: MetaCyc_GH8G_1410_MONOMER

15. ATP:oxaloacetate carboxy-lyase (transphosphorylating;phosphoenolpyruvate-forming) (MNXR4383_i), EC 4.1.1.49
   CO(2) + ADP + phosphoenolpyruvate <=> ATP + oxaloacetate  (intracellular)
   Genes: SOR_1165

16. GTP:oxaloacetate carboxy-lyase (adding GTP;phosphoenolpyruvate-forming) (MNXR55831_i), EC 4.1.1.32
   H(+) + oxaloacetate + GTP <=> CO(2) + GDP(2-) + phosphoenolpyruvate  (intracellular)
   Genes: SOR_1165

17. pyruvate:ferredoxin 2-oxidoreductase (CoA-acetylating) (MNXR56605_i), EC 1.2.7.-, 1.2.7.1
   H(+) + CO(2) + reduced ferredoxin + acetyl-CoA(4-) <=> CoA + oxidized ferredoxin + pyruvate  (intracellular)
   Genes: SOR_0987 or SOR_0988 or SOR_0989 or SOR_0990 or SOR_1669

18. ATP:pyruvate 2-O-phosphotransferase (MNXR4545_i), EC 2.7.1.40
   pyruvate + ATP <=> H(+) + ADP + phosphoenolpyruvate  (intracellular)
   Genes: SOR_1148 or SOR_1711 or MetaCyc_GH8G_1148_MONOMER

19. NTP:pyruvate O2-phosphotransferase (MNXR15015_i), EC 2.7.1.40
   pyruvate + ribonucleoside triphosphate <=> ribonucleoside diphosphate + phosphoenolpyruvate  (intracellular)
   Genes: SOR_1148

20. ITP:oxaloacetate carboxy-lyase (adding ITP; phosphoenolpyruvate-forming) (MNXR57656_i), EC 4.1.1.32, 4.1.1.49
   H(+) + CO(2) + phosphoenolpyruvate + IDP <=> ITP(3-) + oxaloacetate  (intracellular)
   Genes: SOR_1165

21. (S)-malate:NAD+ oxidoreductase (MNXR3464_i), EC 1.1.1.299, 1.1.1.37, 1.1.1.38
   H(+) + NADH(2-) + oxaloacetate <=> NAD(+) + (S)-malate  (intracellular)
   Genes: MetaCyc_GH8G_845_MONOMER

22. (S)-malate hydro-lyase (fumarate-forming) (MNXR2338_i), EC 4.2.1.2
   H2O + fumarate(2-) <=> (S)-malate  (intracellular)

23. (S)-Malate:NADP+ oxidoreductase(oxaloacetate-decarboxylating) (MNXR3471_i), EC 1.1.1.38, 1.1.1.39, 1.1.1.40, 4.1.1.3
   CO(2) + pyruvate + NADPH <=> NADP(+) + (S)-malate  (intracellular)
   Genes: MetaCyc_GH8G_297_MONOMER

24. enzyme N6-(dihydrolipoyl)lysine:NAD+ oxidoreductase (MNXR60456_i), EC 1.8.1.4
   H(+) + NADH(2-) + Enzyme N6-(lipoyl)lysine <=> dihydrolipoylprotein + NAD(+)  (intracellular)
   Genes: SOR_0990 or SOR_0987 or SOR_0988 or SOR_0989

25. (R)-Lactate:NAD+ oxidoreductase (MNXR3212_i), EC 1.1.1.28
   H(+) + NADH(2-) + pyruvate <=> (R)-lactate + NAD(+)  (intracellular)

26. (R)-S-Lactoylglutathione hydrolase (MNXR2772_i), EC 3.1.2.6
   H(+) + (R)-lactate + glutathione <=> (R)-S-lactoylglutathionate(1-) + H2O  (intracellular)

27. (R)-S-Lactoylglutathione methylglyoxal-lyase (isomerizing) (MNXR3231_i), EC 4.4.1.5
   methylglyoxal + glutathione <=> (R)-S-lactoylglutathionate(1-)  (intracellular)
   Genes: SOR_1207 or MetaCyc_GH8G_1207_MONOMER

28. ATP:pyruvate,water phosphotransferase (MNXR4414_i), EC 2.7.9.2
   H2O + pyruvate + ATP <=> 2 H(+) + AMP + phosphoenolpyruvate + phosphate  (intracellular)
   Genes: SOR_1148

29. Acetyl-CoA:formate C-acetyltransferase (MNXR4175_i), EC 1.97.1.4, 2.3.1.54
   CoA + pyruvate <=> acetyl-CoA(4-) + formate  (intracellular)
   Genes: SOR_1669 or SOR_0987 or SOR_0988 or SOR_0989 or SOR_0990 or MetaCyc_GH8G_1669_MONOMER

30. Acetyl-CoA:carbon-dioxide ligase (ADP-forming) (MNXR358_i), EC 6.4.1.2
   H(+) + malonyl-CoA(5-) + ADP + phosphate <=> acetyl-CoA(4-) + ATP + bicarbonate  (intracellular)
   Genes: SOR_1597 or SOR_1598 or SOR_1599 or SOR_1601

31. ATP:acetate phosphotransferase (MNXR390_i), EC 2.7.2.1, 2.7.2.15
   acetyl phosphate(2-) + ADP <=> acetate + ATP  (intracellular)
   Genes: SOR_0178 or MetaCyc_GH8G_178_MONOMER

32. Acetyl phosphate phosphohydrolase (MNXR461_i), EC 3.6.1.7
   H2O + acetyl phosphate(2-) <=> H(+) + acetate + phosphate  (intracellular)
   Genes: SOR_0257

33. diphosphate:acetate phosphotransferase (MNXR8294_i), EC 2.7.2.12
   acetyl phosphate(2-) + phosphate <=> diphosphate(3-) + acetate  (intracellular)
   Genes: SOR_0178